Tyrosine, Tryptophan, and Phenylalanine Metabolism in an organism or community that the file does not name
Subsystem of GCF_000349945.1 (allons42/eBiota), a genome-scale metabolic model of an organism or community that the file does not name. It holds 24 reactions and 40 genes.
The model file names no subsystems; reactions are grouped by the subsystem or pathway that their identifiers have in BiGG, VMH, KEGG or MetaCyc, so a group may be only a fragment of its pathway.

1. 3-deoxy-D-arabino-heptulosonate 7-phosphate synthetase, EC 2.5.1.54
   D-Erythrose 4-phosphate + H2O + Phosphoenolpyruvate => 2-Dehydro-3-deoxy-D-arabino-heptonate 7-phosphate + Phosphate  (cytosol)
   Genes: WP_015436014.1 or WP_041656905.1

2. 3-dehydroquinate synthase, EC 4.2.3.4
   2-Dehydro-3-deoxy-D-arabino-heptonate 7-phosphate => 3-Dehydroquinate + Phosphate  (cytosol)
   Genes: WP_015437794.1 or WP_015438090.1

3. 3-dehydroquinate dehydratase, irreversible, EC 4.2.1.10
   3-Dehydroquinate => 3-Dehydroshikimate + H2O  (cytosol)
   Genes: WP_015436332.1 or WP_015437331.1 or WP_015452196.1

4. Shikimate dehydrogenase, EC 1.1.1.282
   3-Dehydroshikimate + H+ + NADPH <=> NADP+ + Shikimate  (cytosol)
   Genes: WP_015437414.1 or WP_015452127.1 or WP_015452197.1

5. Shikimate kinase, EC 2.7.1.71
   ATP + Shikimate => ADP + H+ + Shikimate 5-phosphate  (cytosol)
   Genes: WP_015435752.1 or WP_015438090.1 or WP_156822143.1

6. 3-phosphoshikimate 1-carboxyvinyltransferase, EC 2.5.1.19
   Phosphoenolpyruvate + Shikimate 5-phosphate <=> 5-O-(1-Carboxyvinyl)-3-phosphoshikimate + Phosphate  (cytosol)
   Genes: WP_015437143.1 or WP_041656344.1

7. Chorismate synthase, EC 4.2.3.5
   5-O-(1-Carboxyvinyl)-3-phosphoshikimate => Chorismate + Phosphate  (cytosol)
   Genes: WP_015436722.1

8. Anthranilate synthase, EC 4.1.3.27
   Chorismate + L-Glutamine => Anthranilate + L-Glutamate + H+ + Pyruvate  (cytosol)
   Genes: WP_015437259.1 or WP_041657611.1 or (WP_015437259.1 and WP_015437260.1)

9. Anthranilate phosphoribosyltransferase, EC 2.4.2.18
   Anthranilate + 5-Phospho-alpha-D-ribose 1-diphosphate => Diphosphate + N-(5-Phospho-D-ribosyl)anthranilate  (cytosol)
   Genes: WP_015437258.1 or WP_041657611.1

10. Phosphoribosylanthranilate isomerase (irreversible), EC 5.3.1.24
   N-(5-Phospho-D-ribosyl)anthranilate => 1-(2-Carboxyphenylamino)-1-deoxy-D-ribulose 5-phosphate  (cytosol)
   Genes: WP_015436712.1

11. Indole-3-glycerol-phosphate synthase, EC 4.1.1.48
   1-(2-Carboxyphenylamino)-1-deoxy-D-ribulose 5-phosphate + H+ => C'-(3-Indolyl)-glycerol 3-phosphate + CO2 + H2O  (cytosol)
   Genes: WP_015437257.1

12. Tryptophan synthase (indoleglycerol phosphate), EC 4.2.1.20
   C'-(3-Indolyl)-glycerol 3-phosphate + L-Serine => Glyceraldehyde 3-phosphate + H2O + L-Tryptophan  (cytosol)
   Genes: WP_015436711.1 or (WP_015434320.1 and WP_041656253.1) or (WP_015436711.1 and WP_041656253.1)

13. Tryptophanase (L-tryptophan), EC 4.1.99.1
   H2O + L-Tryptophan <=> Indole + Ammonium + Pyruvate  (cytosol)
   Genes: WP_015438148.1

14. Tryptophan synthase (indole), EC 4.2.1.20
   Indole + L-Serine => H2O + L-Tryptophan  (cytosol)
   Genes: WP_015436711.1

15. Tryptophan synthase (indoleglycerol phosphate), EC 4.2.1.20
   C'-(3-Indolyl)-glycerol 3-phosphate => Glyceraldehyde 3-phosphate + Indole  (cytosol)
   Genes: WP_041656253.1

16. Phenylalanine transaminase, EC 2.6.1.9
   2-Oxoglutarate + L-Phenylalanine <=> L-Glutamate + Phenylpyruvate  (cytosol)
   Genes: WP_015433679.1 or WP_015433950.1 or WP_015434092.1 or WP_015434674.1 or WP_015435171.1 or WP_015436469.1 or WP_015436961.1 or WP_015437989.1 or WP_015452290.1 or WP_015452304.1 or WP_041657609.1

17. Tyrosine transaminase, EC 2.6.1.1, 2.6.1.5, 2.6.1.57
   2-Oxoglutarate + L-Tyrosine <=> 3-(4-Hydroxyphenyl)pyruvate + L-Glutamate  (cytosol)
   Genes: WP_015433950.1 or WP_015434092.1 or WP_015435171.1 or WP_015436469.1 or WP_015436961.1 or WP_015437989.1 or WP_015452304.1 or WP_041657609.1

18. Indolepyruvate ferredoxin oxidoreductase (hydroxyphenylpyvurate)
   3-(4-Hydroxyphenyl)pyruvate + CoA + Ferredoxin (oxidized form 4:2) <=> CO2 + H+ + 4 Hydroxyphenylacetyl CoA C29H42N7O18P3S + Ferredoxin (reduced form 4:2)  (cytosol)
   Genes: WP_015435082.1 and WP_015435083.1

19. Indolepyruvate ferredoxin oxidoreductase (phenylpyvurate)
   CoA + Phenylpyruvate + Ferredoxin (oxidized form 4:2) <=> CO2 + H+ + Phenylacetyl-CoA + Ferredoxin (reduced form 4:2)  (cytosol)
   Genes: WP_015435082.1 and WP_015435083.1

20. Indolepyruvate ferredoxin oxidoreductase
   CoA + Indolepyruvate + Ferredoxin (oxidized form 4:2) <=> CO2 + H+ + Ferredoxin (reduced form 4:2) + S-2-(indol-3-yl)acetyl-CoA  (cytosol)
   Genes: WP_015435082.1 and WP_015435083.1

21. Chorismate mutase, EC 5.4.99.5
   Chorismate => Prephenate  (cytosol)
   Genes: WP_015437145.1

22. Prephenate dehydrogenase, EC 1.3.1.12
   NAD+ + Prephenate => 3-(4-Hydroxyphenyl)pyruvate + CO2 + NADH  (cytosol)
   Genes: WP_041656344.1

23. Prephenate dehydratase, EC 4.2.1.91
   H+ + Prephenate => CO2 + H2O + Phenylpyruvate  (cytosol)
   Genes: WP_015437145.1

24. Indole 3 pyruvate decarboxylase, EC 4.1.1.74
   H+ + Indolepyruvate <=> CO2 + Indole 3 acetaldehyde  (cytosol)
   Genes: WP_015436600.1